Kluyvera_ascorbata_ATCC_33433 (opencobra/cobratoolbox): Butanoate metabolism
Organism: Kluyvera ascorbata ATCC 33433
3 reactions and 5 genes.

- (S)-3-hydroxybutanoyl-CoA(4-) ⇌ (R)-3-hydroxybutanoyl-CoA(4-) in the cytosol. (S)-3-Hydroxybutanoyl-coa[c] 3-epimerase, encoded by (g.241367.CDS.2413 or g.241367.CDS.2383) or (g.241367.CDS.2413 or g.241367.CDS.2383).
- H+ + NADH + crotonoyl-CoA(4-) ⇌ NAD+ + Butanoyl-CoA in the cytosol. acyl-CoA dehydrogenase (butanoyl-CoA) (EC 1.3.1.44, 1.3.1.9, 1.3.99.2), encoded by g.241367.CDS.2998.
- H2O + NAD+ + Succinic semialdehyde ⇌ 2 H+ + NADH + Succinate in the cytosol. succinate-semialdehyde dehydrogenase (NAD), reversible, encoded by g.241367.CDS.2839 or g.241367.CDS.1431.